# Carbon metabolism - Ochrobactrum quorumnocens
KEGG pathway och01200
Organism: Ochrobactrum quorumnocens (Prokaryotes > Bacteria > Alphaproteobacteria > Ochrobactrum)
Genes are placed on KEGG's reference pathway by orthology. The organism may not use every step.
Class: Pathway map

Carbon metabolism is the most basic aspect of life. This map presents an overall view of central carbon metabolism, where the number of carbons is shown for each compound denoted by a circle, excluding a cofactor (CoA, CoM, THF, or THMPT) that is replaced by an asterisk. The map contains carbon utilization pathways of glycolysis (map00010), pentose phosphate pathway (map00030), and citrate cycle (map00020), and six known carbon fixation pathways (map00710 and map00720) as well as some pathways of methane metabolism (map00680). The six carbon fixation pathways are: (1) reductive pentose phosphate cycle (Calvin cycle) in plants and cyanobacteria that perform oxygenic photosynthesis, (2) reductive citrate cycle in photosynthetic green sulfur bacteria and some chemolithoautotrophs, (3) 3-hydroxypropionate bi-cycle in photosynthetic green nonsulfur bacteria, two variants of 4-hydroxybutyrate pathways in Crenarchaeota called (4) hydroxypropionate-hydroxybutyrate cycle and (5) dicarboxylate-hydroxybutyrate cycle, and (6) reductive acetyl-CoA pathway in methanogenic bacteria.

## Pentose phosphate pathway (Pentose phosphate cycle) (module M00004, complete in this genome)
1. beta-D-Glucose 6-phosphate => D-Glucono-1,5-lactone 6-phosphate. beta-D-Glucose 6-phosphate + NADP+ <=> D-Glucono-1,5-lactone 6-phosphate + NADPH + H+ (R02736, EC 1.1.1.363, 1.1.1.49). Catalysed by glucose-6-phosphate 1-dehydrogenase: zwf (CES85_4422). Alternatively: beta-D-Glucose 6-phosphate + NAD+ <=> D-Glucono-1,5-lactone 6-phosphate + NADH + H+ (R10907, EC 1.1.1.363). Catalysed by glucose-6-phosphate 1-dehydrogenase: zwf.
2. D-Glucono-1,5-lactone 6-phosphate => 6-Phospho-D-gluconate. D-Glucono-1,5-lactone 6-phosphate + H2O <=> 6-Phospho-D-gluconate (R02035, EC 3.1.1.31). Catalysed by 6-phosphogluconolactonase: pgl (CES85_4423); 6-phosphogluconolactonase: CES85_3826.
3. 6-Phospho-D-gluconate => D-Ribulose 5-phosphate. 6-Phospho-D-gluconate + NADP+ <=> D-Ribulose 5-phosphate + CO2 + NADPH + H+ (R01528, EC 1.1.1.44). Catalysed by 6-phosphogluconate dehydrogenase: gnd (CES85_5558). Alternatively: 6-Phospho-D-gluconate + NAD+ <=> D-Ribulose 5-phosphate + CO2 + NADH + H+ (R10221, EC 1.1.1.343). Catalysed by 6-phosphogluconate dehydrogenase: gnd.
4. D-Ribulose 5-phosphate <=> D-Xylulose 5-phosphate (R01529, EC 5.1.3.1). Catalysed by ribulose-phosphate 3-epimerase: rpe (CES85_0912).
5. From the product of step 3: D-Ribulose 5-phosphate <=> D-Ribose 5-phosphate. D-Ribose 5-phosphate <=> D-Ribulose 5-phosphate (R01056, EC 5.3.1.6). Catalysed by ribose 5-phosphate isomerase A: rpiA (CES85_1125).
6. D-Ribose 5-phosphate + D-Xylulose 5-phosphate <=> Sedoheptulose 7-phosphate + D-Glyceraldehyde 3-phosphate. Sedoheptulose 7-phosphate + D-Glyceraldehyde 3-phosphate <=> D-Ribose 5-phosphate + D-Xylulose 5-phosphate (R01641, EC 2.2.1.1). Catalysed by transketolase: tkt (CES85_2109).
7. Sedoheptulose 7-phosphate + D-Glyceraldehyde 3-phosphate <=> D-Erythrose 4-phosphate + D-Fructose 6-phosphate (R08575, EC 2.2.1.2). Catalysed by transaldolase: fsa (CES85_2191).
8. D-Erythrose 4-phosphate + D-Xylulose 5-phosphate <=> D-Fructose 6-phosphate + D-Glyceraldehyde 3-phosphate. D-Fructose 6-phosphate + D-Glyceraldehyde 3-phosphate <=> D-Erythrose 4-phosphate + D-Xylulose 5-phosphate (R01067, EC 2.2.1.1). Catalysed by transketolase: tkt.
9. D-Fructose 6-phosphate <=> alpha-D-Glucose 6-phosphate. alpha-D-Glucose 6-phosphate <=> D-Fructose 6-phosphate (R13199, EC 5.3.1.9). Catalysed by glucose-6-phosphate isomerase: pgi (CES85_0313); glucose-6-phosphate isomerase, archaeal: CES85_4678.
10. alpha-D-Glucose 6-phosphate <=> beta-D-Glucose 6-phosphate (R02739, EC 5.3.1.9). Catalysed by glucose-6-phosphate isomerase: pgi; glucose-6-phosphate isomerase, archaeal: CES85_4678.

## Citrate cycle (TCA cycle, Krebs cycle) (module M00009, complete in this genome)
1. Acetyl-CoA + Oxaloacetate <=> Citrate. Citrate + CoA <=> Acetyl-CoA + H2O + Oxaloacetate (R00351, EC 2.3.3.1). Catalysed by citrate synthase: CES85_1134, gltA (CES85_1286).
2. Citrate => Isocitrate. Citrate <=> cis-Aconitate + H2O (R01325, EC 4.2.1.3). Catalysed by aconitate hydratase: acnA (CES85_0104). Then: Isocitrate <=> cis-Aconitate + H2O (R01900, EC 4.2.1.3). Catalysed by aconitate hydratase: acnA. Alternatively: Citrate <=> Isocitrate (R01324, EC 4.2.1.3). Catalysed by aconitate hydratase: acnA.
3. Isocitrate => 2-Oxoglutarate. Isocitrate + NADP+ <=> Oxalosuccinate + NADPH + H+ (R01899, EC 1.1.1.42). Catalysed by isocitrate dehydrogenase: CES85_1336. Then: Oxalosuccinate <=> 2-Oxoglutarate + CO2 (R00268, EC 1.1.1.42). Catalysed by isocitrate dehydrogenase: CES85_1336. Alternatively: Isocitrate + NADP+ <=> 2-Oxoglutarate + CO2 + NADPH + H+ (R00267, EC 1.1.1.42). Catalysed by isocitrate dehydrogenase: CES85_1336.
4. 2-Oxoglutarate + Enzyme N6-(lipoyl)lysine => [Dihydrolipoyllysine-residue succinyltransferase] S-succinyldihydrolipoyllysine. 2-Oxoglutarate + Thiamin diphosphate <=> 3-Carboxy-1-hydroxypropyl-ThPP + CO2 (R00621, EC 1.2.4.2). Catalysed by 2-oxoglutarate dehydrogenase E1 component: sucA (CES85_2511). Then: 3-Carboxy-1-hydroxypropyl-ThPP + Enzyme N6-(lipoyl)lysine <=> [Dihydrolipoyllysine-residue succinyltransferase] S-succinyldihydrolipoyllysine + Thiamin diphosphate (R03316, EC 1.2.4.2). Catalysed by 2-oxoglutarate dehydrogenase E1 component: sucA. Alternatively: 2-Oxoglutarate + Enzyme N6-(lipoyl)lysine <=> [Dihydrolipoyllysine-residue succinyltransferase] S-succinyldihydrolipoyllysine + CO2 (R01700, EC 1.2.4.2). Catalysed by 2-oxoglutarate dehydrogenase E1 component: sucA.
5. [Dihydrolipoyllysine-residue succinyltransferase] S-succinyldihydrolipoyllysine => Succinyl-CoA + Enzyme N6-(dihydrolipoyl)lysine. Succinyl-CoA + Enzyme N6-(dihydrolipoyl)lysine <=> CoA + [Dihydrolipoyllysine-residue succinyltransferase] S-succinyldihydrolipoyllysine (R02570, EC 2.3.1.61). Catalysed by 2-oxoglutarate dehydrogenase E2 component (dihydrolipoamide succinyltransferase): sucB (CES85_2510).
6. Enzyme N6-(dihydrolipoyl)lysine => Enzyme N6-(lipoyl)lysine. Enzyme N6-(dihydrolipoyl)lysine + NAD+ <=> Enzyme N6-(lipoyl)lysine + NADH + H+ (R07618, EC 1.8.1.4). Catalysed by dihydrolipoyl dehydrogenase: CES85_1261, CES85_2506, CES85_4240.
7. Succinyl-CoA <=> Succinate. ATP + Succinate + CoA <=> ADP + Orthophosphate + Succinyl-CoA (R00405, EC 6.2.1.5). Catalysed by succinyl-CoA synthetase alpha subunit: sucD_2 (CES85_2512); succinyl-CoA synthetase beta subunit: sucC (CES85_2513). Alternatively: Succinyl-CoA + Acetate <=> Acetyl-CoA + Succinate (R10343, EC 2.8.3.18). Catalysed by succinyl-CoA:acetate CoA-transferase: CES85_1181.
8. Succinate <=> Fumarate. Quinone + Succinate <=> Hydroquinone + Fumarate (R02164, EC 1.3.5.1). Catalysed by succinate dehydrogenase flavoprotein subunit: sdhA (CES85_2490); succinate dehydrogenase iron-sulfur subunit: CES85_2489; succinate dehydrogenase cytochrome b subunit: sdhC (CES85_2492); succinate dehydrogenase membrane anchor subunit: sdhD (CES85_2491).
9. Fumarate <=> (S)-Malate. (S)-Malate <=> Fumarate + H2O (R01082, EC 4.2.1.2). Catalysed by fumarate hydratase, class I: CES85_1025; fumarate hydratase, class II: fumC (CES85_4829).
10. (S)-Malate <=> Oxaloacetate. (S)-Malate + NAD+ <=> Oxaloacetate + NADH + H+ (R00342, EC 1.1.1.37). Catalysed by malate dehydrogenase: mdh (CES85_2514).

## Glycolysis, core module involving three-carbon compounds (module M00002, complete in this genome)
1. Glycerone phosphate <=> D-Glyceraldehyde 3-phosphate. D-Glyceraldehyde 3-phosphate <=> Glycerone phosphate (R01015, EC 5.3.1.1). Catalysed by triosephosphate isomerase (TIM): CES85_1276.
2. D-Glyceraldehyde 3-phosphate <=> 3-Phospho-D-glyceroyl phosphate. D-Glyceraldehyde 3-phosphate + Orthophosphate + NAD+ <=> 3-Phospho-D-glyceroyl phosphate + NADH + H+ (R01061, EC 1.2.1.12). Catalysed by glyceraldehyde 3-phosphate dehydrogenase (phosphorylating): gap (CES85_2110).
3. 3-Phospho-D-glyceroyl phosphate <=> 3-Phospho-D-glycerate. ATP + 3-Phospho-D-glycerate <=> ADP + 3-Phospho-D-glyceroyl phosphate (R01512, EC 2.7.2.3). Catalysed by phosphoglycerate kinase: CES85_2112.
4. 3-Phospho-D-glycerate <=> 2-Phospho-D-glycerate. 2-Phospho-D-glycerate <=> 3-Phospho-D-glycerate (R01518, EC 5.4.2.11). Catalysed by 2,3-bisphosphoglycerate-dependent phosphoglycerate mutase: CES85_1983.
5. 2-Phospho-D-glycerate <=> Phosphoenolpyruvate. 2-Phospho-D-glycerate <=> Phosphoenolpyruvate + H2O (R00658, EC 4.2.1.11). Catalysed by enolase 1/2/3: eno (CES85_1270).
6. Phosphoenolpyruvate => Pyruvate. ATP + Pyruvate <=> ADP + Phosphoenolpyruvate (R00200, EC 2.7.1.40). Catalysed by pyruvate kinase: pyk (CES85_2134).

## Glyoxylate cycle (module M00012, complete in this genome)
1. Acetyl-CoA + Oxaloacetate <=> Citrate. Reaction R00351 (CES85_1134, gltA), as in step 1 of module M00009.
2. Citrate => cis-Aconitate. Reaction R01325 (acnA), as in step 2 of module M00009.
3. cis-Aconitate => Isocitrate. Reaction R01900 (acnA), as in step 2 of module M00009.
4. Isocitrate => Glyoxylate. Isocitrate <=> Succinate + Glyoxylate (R00479, EC 4.1.3.1). Catalysed by isocitrate/methylisocitrate lyase: aceA (CES85_4398).
5. Acetyl-CoA + Glyoxylate <=> (S)-Malate. (S)-Malate + CoA <=> Acetyl-CoA + H2O + Glyoxylate (R00472, EC 2.3.3.9). Catalysed by malate synthase: glcB (CES85_2026).
6. (S)-Malate <=> Oxaloacetate. Reaction R00342 (mdh), as in step 10 of module M00009.

## Entner-Doudoroff pathway, glucose-6P => glyceraldehyde-3P + pyruvate (module M00008, complete in this genome)
1. beta-D-Glucose 6-phosphate => D-Glucono-1,5-lactone 6-phosphate. Reaction R02736 (zwf), as in step 1 of module M00004.
2. D-Glucono-1,5-lactone 6-phosphate => 6-Phospho-D-gluconate. Reaction R02035 (pgl, CES85_3826), as in step 2 of module M00004.
3. 6-Phospho-D-gluconate => 2-Dehydro-3-deoxy-6-phospho-D-gluconate. 6-Phospho-D-gluconate <=> 2-Dehydro-3-deoxy-6-phospho-D-gluconate + H2O (R02036, EC 4.2.1.12). Catalysed by phosphogluconate dehydratase: edd (CES85_4424).
4. 2-Dehydro-3-deoxy-6-phospho-D-gluconate <=> D-Glyceraldehyde 3-phosphate + Pyruvate (R05605, EC 4.1.2.14). Catalysed by 2-dehydro-3-deoxyphosphogluconate aldolase / (4S)-4-hydroxy-2-oxoglutarate aldolase: CES85_4679, CES85_5531.

## Glycine cleavage system (module M00621, complete in this genome)
1. Glycine + Lipoylprotein <=> [Protein]-S8-aminomethyldihydrolipoyllysine + CO2 (R03425, EC 1.4.4.2). Catalysed by glycine cleavage system P protein (glycine dehydrogenase): gcvP (CES85_4059).
2. [Protein]-S8-aminomethyldihydrolipoyllysine + Tetrahydrofolate <=> Dihydrolipoylprotein + 5,10-Methylenetetrahydrofolate + Ammonia (R04125, EC 2.1.2.10). Catalysed by glycine cleavage system T protein (aminomethyltransferase): gcvT (CES85_4057).
3. Dihydrolipoylprotein => Lipoylprotein. Dihydrolipoylprotein + NAD+ <=> Lipoylprotein + NADH + H+ (R03815, EC 1.8.1.4). Catalysed by dihydrolipoyl dehydrogenase: CES85_1261, CES85_2506, CES85_4240.
4. From the substrate of step 2: Glycine + Tetrahydrofolate => Ammonia + 5,10-Methylenetetrahydrofolate. Glycine + Tetrahydrofolate + NAD+ <=> 5,10-Methylenetetrahydrofolate + Ammonia + CO2 + NADH + H+ (R01221, EC 1.4.1.27). Catalysed by glycine cleavage system P protein (glycine dehydrogenase): gcvP; dihydrolipoyl dehydrogenase: CES85_1261, CES85_2506, CES85_4240; glycine cleavage system T protein (aminomethyltransferase): gcvT; glycine cleavage system H protein: gcvH (CES85_4058).

## Serine biosynthesis, glycerate-3P => serine (module M00020, complete in this genome)
1. 3-Phospho-D-glycerate => 3-Phosphonooxypyruvate. 3-Phospho-D-glycerate + NAD+ <=> 3-Phosphonooxypyruvate + NADH + H+ (R01513, EC 1.1.1.95). Catalysed by D-3-phosphoglycerate dehydrogenase / 2-oxoglutarate reductase: serA (CES85_2066), CES85_3335, CES85_4681, CES85_5072.
2. 3-Phosphonooxypyruvate => O-Phospho-L-serine. O-Phospho-L-serine + 2-Oxoglutarate <=> 3-Phosphonooxypyruvate + L-Glutamate (R04173, EC 2.6.1.52). Catalysed by phosphoserine aminotransferase: CES85_2067.
3. O-Phospho-L-serine => L-Serine. O-Phospho-L-serine + H2O <=> L-Serine + Orthophosphate (R00582, EC 3.1.3.3). Catalysed by phosphoserine phosphatase: serB (CES85_1528).

## Propanoyl-CoA metabolism, propanoyl-CoA => succinyl-CoA (module M00741, complete in this genome)
1. Propanoyl-CoA => (S)-Methylmalonyl-CoA. ATP + Propanoyl-CoA + HCO3- <=> ADP + Orthophosphate + (S)-Methylmalonyl-CoA (R01859, EC 6.4.1.3). Catalysed by propionyl-CoA carboxylase alpha subunit: pccA (CES85_1326); propionyl-CoA carboxylase beta subunit: pccB (CES85_1325); acetyl-CoA/propionyl-CoA/long-chain acyl-CoA carboxylase, biotin carboxylase, biotin carboxyl carrier protein: CES85_3332.
2. (S)-Methylmalonyl-CoA => (R)-Methylmalonyl-CoA. (R)-Methylmalonyl-CoA <=> (S)-Methylmalonyl-CoA (R02765, EC 5.1.99.1). Catalysed by methylmalonyl-CoA/ethylmalonyl-CoA epimerase: mce (CES85_0876).
3. (R)-Methylmalonyl-CoA <=> Succinyl-CoA (R00833, EC 5.4.99.2). Catalysed by methylmalonyl-CoA mutase: CES85_1327.

## Cysteine biosynthesis, serine => cysteine (module M00021, complete in this genome)
1. L-Serine => O-Acetyl-L-serine. L-Serine + Acetyl-CoA <=> O-Acetyl-L-serine + CoA (R00586, EC 2.3.1.30). Catalysed by serine O-acetyltransferase: cysE (CES85_1404).
2. O-Acetyl-L-serine + Hydrogen sulfide => L-Cysteine. O-Acetyl-L-serine + Hydrogen sulfide <=> L-Cysteine + Acetate (R00897, EC 2.5.1.47). Catalysed by cysteine synthase: CES85_1175, cysK (CES85_2416), CES85_4296.

## CAM (Crassulacean acid metabolism), light (module M00169, complete in this genome)
1. (S)-Malate <=> Pyruvate + CO2. (S)-Malate + NADP+ <=> Pyruvate + CO2 + NADPH + H+ (R00216, EC 1.1.1.40). Catalysed by malate dehydrogenase (oxaloacetate-decarboxylating)(NADP+): tme (CES85_0161), dme (CES85_1133), CES85_3147.
2. Pyruvate => Phosphoenolpyruvate. ATP + Pyruvate + Orthophosphate <=> AMP + Phosphoenolpyruvate + Diphosphate (R00206, EC 2.7.9.1). Catalysed by pyruvate, orthophosphate dikinase: ppdK (CES85_0575).

## Reductive pentose phosphate cycle (Calvin cycle) (module M00165, partly present)
1. CO2 + D-Ribulose 1,5-bisphosphate => 3-Phospho-D-glycerate. Reaction R00024. No gene is listed for this step.
2. 3-Phospho-D-glycerate <=> 3-Phospho-D-glyceroyl phosphate. Reaction R01512 (CES85_2112), as in step 3 of module M00002.
3. 3-Phospho-D-glyceroyl phosphate <=> D-Glyceraldehyde 3-phosphate. Reaction R01061 (gap), as in step 2 of module M00002.
4. D-Glyceraldehyde 3-phosphate <=> Glycerone phosphate. Reaction R01015 (CES85_1276), as in step 1 of module M00002.
5. D-Glyceraldehyde 3-phosphate + Glycerone phosphate <=> D-Fructose 1,6-bisphosphate. D-Fructose 1,6-bisphosphate <=> Glycerone phosphate + D-Glyceraldehyde 3-phosphate (R01068, EC 4.1.2.13). Catalysed by fructose-bisphosphate aldolase, class I: CES85_2115; fructose-bisphosphate aldolase, class II: fba (CES85_5812).
6. D-Fructose 1,6-bisphosphate => D-Fructose 6-phosphate. D-Fructose 1,6-bisphosphate + H2O <=> D-Fructose 6-phosphate + Orthophosphate (R00762, EC 3.1.3.11). Catalysed by fructose-1,6-bisphosphatase I: CES85_5811; fructose-1,6-bisphosphatase II / sedoheptulose-1,7-bisphosphatase: glpX (CES85_1411).
7. D-Fructose 6-phosphate + D-Glyceraldehyde 3-phosphate <=> D-Erythrose 4-phosphate + D-Xylulose 5-phosphate. Reaction R01067 (tkt), as in step 8 of module M00004.
8. D-Erythrose 4-phosphate + Glycerone phosphate => Sedoheptulose 1,7-bisphosphate. Sedoheptulose 1,7-bisphosphate <=> Glycerone phosphate + D-Erythrose 4-phosphate (R01829, EC 4.1.2.13). Catalysed by fructose-bisphosphate aldolase, class I: CES85_2115; fructose-bisphosphate aldolase, class II: fba.
9. From the product of step 7: D-Erythrose 4-phosphate + D-Fructose 6-phosphate <=> Sedoheptulose 7-phosphate + D-Glyceraldehyde 3-phosphate. Reaction R08575 (fsa), as in step 7 of module M00004.
10. From the product of step 8: Sedoheptulose 1,7-bisphosphate => Sedoheptulose 7-phosphate. Sedoheptulose 1,7-bisphosphate + H2O <=> Sedoheptulose 7-phosphate + Orthophosphate (R01845, EC 3.1.3.11, 3.1.3.37). Catalysed by fructose-1,6-bisphosphatase II / sedoheptulose-1,7-bisphosphatase: glpX.
11. Sedoheptulose 7-phosphate + D-Glyceraldehyde 3-phosphate <=> D-Ribose 5-phosphate + D-Xylulose 5-phosphate. Reaction R01641 (tkt), as in step 6 of module M00004.
12. D-Ribose 5-phosphate <=> D-Ribulose 5-phosphate. Reaction R01056 (rpiA), as in step 5 of module M00004.
13. From the product of step 11: D-Xylulose 5-phosphate <=> D-Ribulose 5-phosphate. Reaction R01529 (rpe), as in step 4 of module M00004.
14. D-Ribulose 5-phosphate => D-Ribulose 1,5-bisphosphate. Reaction R01523. No gene is listed for this step.

## Further reactions
Acetyl-CoA => Malonyl-CoA. ATP + Acetyl-CoA + HCO3- <=> ADP + Orthophosphate + Malonyl-CoA (R00742, EC 6.4.1.2). Catalysed by acetyl-CoA carboxylase, biotin carboxylase subunit: accC (CES85_0977); acetyl-CoA carboxylase carboxyl transferase subunit alpha: accA (CES85_2542); acetyl-CoA carboxylase carboxyl transferase subunit beta: accD (CES85_2651); acetyl-CoA carboxylase biotin carboxyl carrier protein: accB (CES85_0978); acetyl-CoA/propionyl-CoA/long-chain acyl-CoA carboxylase, biotin carboxylase, biotin carboxyl carrier protein: CES85_3332.
3-Hydroxypropionyl-CoA => Propenoyl-CoA. 3-Hydroxypropionyl-CoA <=> Propenoyl-CoA + H2O (R03045, EC 4.2.1.17). Catalysed by 3-hydroxyacyl-CoA dehydrogenase / enoyl-CoA hydratase / 3-hydroxybutyryl-CoA epimerase: CES85_4445.
Crotonoyl-CoA <=> (S)-3-Hydroxybutanoyl-CoA. (S)-3-Hydroxybutanoyl-CoA <=> Crotonoyl-CoA + H2O (R03026, EC 4.2.1.150, 4.2.1.17). Catalysed by short-chain-enoyl-CoA hydratase: CES85_2560, CES85_5660; 3-hydroxyacyl-CoA dehydrogenase / enoyl-CoA hydratase / 3-hydroxybutyryl-CoA epimerase: CES85_4445.
(S)-3-Hydroxybutanoyl-CoA <=> Acetoacetyl-CoA. (S)-3-Hydroxybutanoyl-CoA + NAD+ <=> Acetoacetyl-CoA + NADH + H+ (R01975, EC 1.1.1.35). Catalysed by 3-hydroxyacyl-CoA dehydrogenase / enoyl-CoA hydratase / 3-hydroxybutyryl-CoA epimerase: CES85_4445.
Acetoacetyl-CoA <=> Acetyl-CoA. 2 Acetyl-CoA <=> CoA + Acetoacetyl-CoA (R00238, EC 2.3.1.9). Catalysed by acetyl-CoA C-acetyltransferase: CES85_1901, CES85_2157, CES85_3528, CES85_4446, CES85_5655, CES85_5682, thlA (CES85_5708).
(2S)-Ethylmalonyl-CoA <=> (2R)-Ethylmalonyl-CoA (R09979, EC 5.1.99.1). Catalysed by methylmalonyl-CoA/ethylmalonyl-CoA epimerase: mce.
Pyruvate => Oxaloacetate. ATP + Pyruvate + HCO3- <=> ADP + Orthophosphate + Oxaloacetate (R00344, EC 6.4.1.1). Catalysed by pyruvate carboxylase: pyc (CES85_2169).
alpha-D-Glucose => alpha-D-Glucose 6-phosphate. ATP + alpha-D-Glucose <=> ADP + alpha-D-Glucose 6-phosphate (R01786, EC 2.7.1.2). Catalysed by glucokinase: glk (CES85_1980).
Hydrogen peroxide => Oxygen. 2 Hydrogen peroxide <=> Oxygen + 2 H2O (R00009, EC 1.11.1.6). Catalysed by catalase: katA (CES85_4793).
Glycine => L-Serine. 5,10-Methylenetetrahydrofolate + Glycine + H2O <=> Tetrahydrofolate + L-Serine (R00945, EC 2.1.2.1). Catalysed by glycine hydroxymethyltransferase: CES85_0800.
D-Glycerate => 2-Phospho-D-glycerate. D-Glycerate + ATP <=> 2-Phospho-D-glycerate + ADP (R08572, EC 2.7.1.165). Catalysed by glycerate 2-kinase: CES85_0395, CES85_4519.
Acetyl phosphate <=> Acetyl-CoA. Acetyl-CoA + Orthophosphate <=> CoA + Acetyl phosphate (R00230, EC 2.3.1.8). Catalysed by phosphate acetyltransferase: pta (CES85_2883).
Acetate => Acetyl-CoA. ATP + Acetate + CoA <=> AMP + Diphosphate + Acetyl-CoA (R00235, EC 6.2.1.1). Catalysed by acetyl-CoA synthetase: acs (CES85_2199).
10-Formyltetrahydrofolate => 5,10-Methenyltetrahydrofolate. 5,10-Methenyltetrahydrofolate + H2O <=> 10-Formyltetrahydrofolate + H+ (R01655, EC 3.5.4.9). Catalysed by methylenetetrahydrofolate dehydrogenase (NADP+) / methenyltetrahydrofolate cyclohydrolase: CES85_4425.
5,10-Methenyltetrahydrofolate => 5,10-Methylenetetrahydrofolate. 5,10-Methylenetetrahydrofolate + NADP+ <=> 5,10-Methenyltetrahydrofolate + NADPH (R01220, EC 1.5.1.5). Catalysed by methylenetetrahydrofolate dehydrogenase (NADP+) / methenyltetrahydrofolate cyclohydrolase: CES85_4425.
5,10-Methylenetetrahydrofolate => 5-Methyltetrahydrofolate. 5-Methyltetrahydrofolate + NAD+ <=> 5,10-Methylenetetrahydrofolate + NADH + H+ (R07168, EC 1.5.1.54). Catalysed by methylenetetrahydrofolate reductase (NADH): metF (CES85_1595).
3-Oxopropanoate => Acetyl-CoA. 3-Oxopropanoate + CoA + NAD+ <=> Acetyl-CoA + CO2 + NADH + H+ (R00705, EC 1.2.1.18, 1.2.1.27). Catalysed by malonate-semialdehyde dehydrogenase (acetylating) / methylmalonate-semialdehyde dehydrogenase: mmsA (CES85_2222).
3-Oxopropanoate => Acetyl-CoA. 3-Oxopropanoate + CoA + NADP+ <=> Acetyl-CoA + CO2 + NADPH + H+ (R00706, EC 1.2.1.18). Catalysed by malonate-semialdehyde dehydrogenase (acetylating) / methylmalonate-semialdehyde dehydrogenase: mmsA.
2-Dehydro-3-deoxy-D-gluconate => 2-Dehydro-3-deoxy-6-phospho-D-gluconate. ATP + 2-Dehydro-3-deoxy-D-gluconate <=> ADP + 2-Dehydro-3-deoxy-6-phospho-D-gluconate (R01541, EC 2.7.1.45). Catalysed by 2-dehydro-3-deoxygluconokinase: CES85_0921.
Oxaloacetate => Phosphoenolpyruvate. ATP + Oxaloacetate <=> ADP + Phosphoenolpyruvate + CO2 (R00341, EC 4.1.1.49). Catalysed by phosphoenolpyruvate carboxykinase (ATP): pckA (CES85_2617).
D-Ribose 5-phosphate <=> 5-Phospho-alpha-D-ribose 1-diphosphate. ATP + D-Ribose 5-phosphate <=> AMP + 5-Phospho-alpha-D-ribose 1-diphosphate (R01049, EC 2.7.6.1). Catalysed by ribose-phosphate pyrophosphokinase: prs (CES85_1760).
(Z)-But-2-ene-1,2,3-tricarboxylate <=> (2S,3R)-3-Hydroxybutane-1,2,3-tricarboxylate. (2S,3R)-3-Hydroxybutane-1,2,3-tricarboxylate <=> (Z)-But-2-ene-1,2,3-tricarboxylate + H2O (R04425, EC 4.2.1.99). Catalysed by aconitate hydratase A / 2-methylisocitrate dehydratase: acnA.
Pyruvate => Acetyl-CoA. Pyruvate + CoA + NAD+ <=> Acetyl-CoA + CO2 + NADH + H+ (R00209, EC 1.2.1.104). Catalysed by pyruvate dehydrogenase E1 component subunit alpha: pdhA (CES85_1266); pyruvate dehydrogenase E1 component subunit beta: pdhB (CES85_1265); pyruvate dehydrogenase E1 component: CES85_3278; dihydrolipoyl dehydrogenase: CES85_1261, CES85_2506, CES85_4240; pyruvate dehydrogenase E2 component (dihydrolipoyllysine-residue acetyltransferase): CES85_1264, CES85_3445.
(S)-3-Hydroxybutanoyl-CoA <=> Acetoacetyl-CoA. (S)-3-Hydroxybutanoyl-CoA + NADP+ <=> Acetoacetyl-CoA + NADPH + H+ (R01976, EC 1.1.1.157). Catalysed by 3-hydroxybutyryl-CoA dehydrogenase: CES85_2418, CES85_5656, CES85_5657, CES85_5784.
2-Oxoglutarate => Succinyl-CoA. 2-Oxoglutarate + CoA + NAD+ <=> Succinyl-CoA + CO2 + NADH + H+ (R08549, EC 1.2.1.105). Catalysed by 2-oxoglutarate dehydrogenase E1 component: sucA; dihydrolipoyl dehydrogenase: CES85_1261, CES85_2506, CES85_4240; 2-oxoglutarate dehydrogenase E2 component (dihydrolipoamide succinyltransferase): sucB.
alpha-D-Glucose 6-phosphate <=> beta-D-Fructose 6-phosphate (R02740, EC 5.3.1.9). Catalysed by glucose-6-phosphate isomerase: pgi; glucose-6-phosphate isomerase, archaeal: CES85_4678.
L-Serine => Ammonia + Pyruvate. L-Serine <=> Pyruvate + Ammonia (R00220, EC 4.3.1.17, 4.3.1.19). Catalysed by L-serine dehydratase: CES85_1314; threonine dehydratase: ilvA (CES85_1173), eutB (CES85_4621), CES85_5761.
Dimethylamine => Methylamine. Dimethylamine + H2O + Electron-transferring flavoprotein <=> Methylamine + Formaldehyde + Reduced electron-transferring flavoprotein (R01588, EC 1.5.8.1). Catalysed by dimethylamine/trimethylamine dehydrogenase: tmd (CES85_4558).
Trimethylamine => Dimethylamine. Trimethylamine + H2O + Electron-transferring flavoprotein <=> Dimethylamine + Formaldehyde + Reduced electron-transferring flavoprotein (R02511, EC 1.5.8.2). Catalysed by dimethylamine/trimethylamine dehydrogenase: tmd.
D-Gluconic acid => 6-Phospho-D-gluconate. ATP + D-Gluconic acid <=> ADP + 6-Phospho-D-gluconate (R01737, EC 2.7.1.12). Catalysed by gluconokinase: gntK (CES85_4144).
Formaldehyde => Formate. S-Formylglutathione + H2O <=> Formate + Glutathione (R00527, EC 3.1.2.12). Catalysed by S-formylglutathione hydrolase: fghA (CES85_0144).
Formaldehyde => Formate. Formaldehyde + NAD+ + H2O <=> Formate + NADH + H+ (R00604, EC 1.2.1.46). Catalysed by glutathione-independent formaldehyde dehydrogenase: fdhA (CES85_0023).
Formaldehyde => Formate. S-(Hydroxymethyl)glutathione + NAD+ <=> S-Formylglutathione + NADH + H+ (R06983, EC 1.1.1.284). Catalysed by S-(hydroxymethyl)glutathione dehydrogenase / alcohol dehydrogenase: CES85_0147.
Links beta-D-Glucose and D-Glucono-1,5-lactone. beta-D-Glucose + NAD+ <=> D-Glucono-1,5-lactone + NADH + H+ (R01520, EC 1.1.1.47). Catalysed by glucose 1-dehydrogenase: CES85_2119.
D-Glucono-1,5-lactone => D-Gluconic acid. D-Glucono-1,5-lactone + H2O <=> D-Gluconic acid (R01519, EC 3.1.1.17). Catalysed by gluconolactonase: CES85_4016.
Links beta-D-Glucose and D-Glucono-1,5-lactone. beta-D-Glucose + NADP+ <=> D-Glucono-1,5-lactone + NADPH + H+ (R01521, EC 1.1.1.47). Catalysed by glucose 1-dehydrogenase: CES85_2119.

## Modules complete in this genome
Serine biosynthesis, glycerate-3P => serine (M00020)
Cysteine biosynthesis, serine => cysteine (M00021)
Citrate cycle, first carbon oxidation, oxaloacetate => 2-oxoglutarate (M00010)
Citrate cycle, second carbon oxidation, 2-oxoglutarate => oxaloacetate (M00011)
Glyoxylate cycle (M00012)
Glycolysis, core module involving three-carbon compounds (M00002)
Pentose phosphate pathway (Pentose phosphate cycle) (M00004)
PRPP biosynthesis, ribose-5P => PRPP (M00005)
Pentose phosphate pathway, oxidative phase, glucose-6P => ribulose-5P (M00006)
Pentose phosphate pathway, non-oxidative phase, fructose-6P => ribose-5P (M00007)
Entner-Doudoroff pathway, glucose-6P => glyceraldehyde-3P + pyruvate (M00008)
Citrate cycle (TCA cycle, Krebs cycle) (M00009)
Propanoyl-CoA metabolism, propanoyl-CoA => succinyl-CoA (M00741)
Glycine cleavage system (M00621)
Pyruvate oxidation, pyruvate => acetyl-CoA (M00307)
CAM (Crassulacean acid metabolism), light (M00169)
